Organism: Rhizobium leguminosarum bv. viciae 3841
Category: Metabolite Pathway / Metabolic
Propagated by homology from SMP0002093

Description:
NAD kinase is required for converting NAD to NADP in various organisms such as groups of archaea, eubacteria and eukaryotes. For example, NAD kinase has shown its important role for the growth in Salmonella enterica and the importance in E.coli. NADP can be converted back to NAD via facilitation of alkaline phosphatase with water (hydroxylation).

Pathway: NAD Phosphorylation and Dephosphorylation (SMP0357034)